AGORA2 Streptococcus pneumoniae PNI0006: Fatty acid synthesis
Organism: Streptococcus pneumoniae PNI0006
92 reactions and 3 genes.

reaction | equation | compartment | EC | gene rule | PMID
10-methyl-undecanoyl-ACPmalonyl-[acyl-carrier-protein] C-acyltransferase (decarboxylating) | 10-methyl-undecanoyl-ACP + H+ + Malonyl-[acyl-carrier protein] → 12-methyl-3-oxo-tridecanoyl-ACP + acyl carrier protein + CO2 | cytosol | 2.3.1.41 | PNI0006_RS05240 and PNI0006_RS05215 | -
12-methyl-3-oxo-tridecanoyl-ACPNADP+ oxidoreductase | 12-methyl-3-oxo-tridecanoyl-ACP + H+ + NADPH ⇌ 12-methyl-3-hydroxy-tridecanoyl-ACP + NADP+ | cytosol | 1.1.1.100 | PNI0006_RS05235 | -
12-methyl-tridecanoyl-ACPmalonyl-[acyl-carrier-protein] C-acyltransferase (decarboxylating) | 12-methyl-tridecanoyl-ACP + H+ + Malonyl-[acyl-carrier protein] → 14-methyl-3-oxo-pentadecanoyl-ACP + acyl carrier protein + CO2 | cytosol | 2.3.1.41 | PNI0006_RS05215 and PNI0006_RS05240 | -
14-methyl-3-oxo-pentadecanoyl-ACPNADP+ oxidoreductase | 14-methyl-3-oxo-pentadecanoyl-ACP + H+ + NADPH ⇌ 14-methyl-3-hydroxy-pentadecanoyl-ACP + NADP+ | cytosol | 1.1.1.100 | PNI0006_RS05235 | -
2-methylpropionyl-ACPmalonyl-[acyl-carrier-protein] C-acyltransferase (decarboxylating) | 2-methylpropionyl-ACP,isobutyryl-ACP + H+ + Malonyl-[acyl-carrier protein] → 4-methyl-3-oxo-pentanoyl-ACP + acyl carrier protein + CO2 | cytosol | 2.3.1.41 | PNI0006_RS05240 and PNI0006_RS05215 | -
4-methyl-3-oxo-pentanoyl-ACPNADP+ oxidoreductase | 4-methyl-3-oxo-pentanoyl-ACP + H+ + NADPH ⇌ 4-methyl-3-hydroxy-pentanoyl-ACP + NADP+ | cytosol | 1.1.1.100 | PNI0006_RS05235 | -
3-methylbutanoyl-ACPmalonyl-[acyl-carrier-protein] C-acyltransferase (decarboxylating) | 3-methylbutanoyl-ACP,isovaleryl-ACP + H+ + Malonyl-[acyl-carrier protein] → 5-methyl-3-oxo-hexanoyl-ACP + acyl carrier protein + CO2 | cytosol | 2.3.1.41 | PNI0006_RS05215 and PNI0006_RS05240 | -
5-methyl-3-oxo-hexanoyl-ACPNADP+ oxidoreductase | 5-methyl-3-oxo-hexanoyl-ACP + H+ + NADPH ⇌ 5-methyl-3-hydroxy-hexanoyl-ACP + NADP+ | cytosol | 1.1.1.100 | PNI0006_RS05235 | -
5-methyl-3-hydroxy-hexanoyl-ACP hydro-lyase | 5-methyl-3-hydroxy-hexanoyl-ACP → 5-methyl-trans-hex-2-enoyl-ACP + H2O | cytosol | 4.2.1.59 | - | -
5mthex2eACP[c][e]:nad[c]P+ oxidoreductase (A-specific) | 5-methyl-trans-hex-2-enoyl-ACP + H+ + NADPH → 5-methyl-hexanoyl-ACP + NADP+ | cytosol | 1.3.1.10 | - | -
5-methyl-hexanoyl-ACPmalonyl-[acyl-carrier-protein] C-acyltransferase (decarboxylating) | 5-methyl-hexanoyl-ACP + H+ + Malonyl-[acyl-carrier protein] → 7-methyl-3-oxo-octanoyl-ACP + acyl carrier protein + CO2 | cytosol | 2.3.1.41 | PNI0006_RS05240 and PNI0006_RS05215 | -
7-methyl-3-oxo-octanoyl-ACPNADP+ oxidoreductase | 7-methyl-3-oxo-octanoyl-ACP + H+ + NADPH ⇌ 7-methyl-3-hydroxy-octanoyl-ACP + NADP+ | cytosol | 1.1.1.100 | PNI0006_RS05235 | -
7-methyl-3-hydroxy-octanoyl-ACP hydro-lyase | 7-methyl-3-hydroxy-octanoyl-ACP → 7-methyl-trans-oct-2-enoyl-ACP + H2O | cytosol | 4.2.1.59 | - | -
7mtoct2eACP[c][e]:nad[c]P+ oxidoreductase (A-specific) | 7-methyl-trans-oct-2-enoyl-ACP + H+ + NADPH → 7-methyl-octanoyl-ACP + NADP+ | cytosol | 1.3.1.10 | - | -
7-methyl-octanoyl-ACPmalonyl-[acyl-carrier-protein] C-acyltransferase (decarboxylating) | 7-methyl-octanoyl-ACP + H+ + Malonyl-[acyl-carrier protein] → 9-methyl-3-oxo-decanoyl-ACP + acyl carrier protein + CO2 | cytosol | 2.3.1.41 | PNI0006_RS05240 and PNI0006_RS05215 | -
9-methyl-3-oxo-decanoyl-ACPNADP+ oxidoreductase | 9-methyl-3-oxo-decanoyl-ACP + H+ + NADPH ⇌ 9-methyl-3-hydroxy-decanoyl-ACP + NADP+ | cytosol | 1.1.1.100 | PNI0006_RS05235 | -
9-methyl-3-hydroxy-decanoyl-ACP hydro-lyase | 9-methyl-3-hydroxy-decanoyl-ACP → 9-methyl-trans-dec-2-enoyl-ACP + H2O | cytosol | 4.2.1.59 | - | -
9-methyl-trans-dec-2-enoyl-ACPNAD+ oxidoreductase (A-specific) | 9-methyl-trans-dec-2-enoyl-ACP + H+ + NADH → 9-methyl-decanoyl-ACP + NAD+ | cytosol | 1.3.1.9 | - | -
9-methyl-decanoyl-ACPmalonyl-[acyl-carrier-protein] C-acyltransferase (decarboxylating) | 9-methyl-decanoyl-ACP + H+ + Malonyl-[acyl-carrier protein] → 11-methyl-3-oxo-dodecanoyl-ACP + acyl carrier protein + CO2 | cytosol | 2.3.1.41 | PNI0006_RS05240 and PNI0006_RS05215 | -
11-methyl-3-oxo-dodecanoyl-ACPNADP+ oxidoreductase | 11-methyl-3-oxo-dodecanoyl-ACP + H+ + NADPH ⇌ 11-methyl-3-hydroxy-dodecanoyl-ACP + NADP+ | cytosol | 1.1.1.100 | PNI0006_RS05235 | -
11-methyl-3-hydroxy-dodecanoyl-ACP hydro-lyase | 11-methyl-3-hydroxy-dodecanoyl-ACP → 11-methyl-trans-dodec-2-enoyl-ACP + H2O | cytosol | 4.2.1.59 | - | -
11-methyl-trans-dodec-2-enoyl-ACPNAD+ oxidoreductase (A-specific) | 11-methyl-trans-dodec-2-enoyl-ACP + H+ + NADH → 11-methyl-dodecanoyl-ACP + NAD+ | cytosol | 1.3.1.9 | - | -
11-methyl-dodecanoyl-ACPmalonyl-[acyl-carrier-protein] C-acyltransferase (decarboxylating) | 11-methyl-dodecanoyl-ACP + H+ + Malonyl-[acyl-carrier protein] → 13-methyl-3-oxo-tetra-decanoyl-ACP + acyl carrier protein + CO2 | cytosol | 2.3.1.41 | PNI0006_RS05215 and PNI0006_RS05240 | -
13-methyl-3-oxo-tetra-decanoyl-ACPNADP+ oxidoreductase | 13-methyl-3-oxo-tetra-decanoyl-ACP + H+ + NADPH ⇌ 13-methyl-3-hydroxy-tetra-decanoyl-ACP + NADP+ | cytosol | 1.1.1.100 | PNI0006_RS05235 | -
13-methyl-3-hydroxy-tetra-decanoyl-ACP hydro-lyase | 13-methyl-3-hydroxy-tetra-decanoyl-ACP → 13-methyl-trans-tetra-dec-2-enoyl-ACP + H2O | cytosol | 4.2.1.59 | - | -
13-methyl-trans-tetra-dec-2-enoyl-ACPNAD+ oxidoreductase (A-specific) | 13-methyl-trans-tetra-dec-2-enoyl-ACP + H+ + NADH → 13-methyl-tetra-decanoyl-ACP + NAD+ | cytosol | 1.3.1.9 | - | -
13-methyl-tetra-decanoyl-ACPmalonyl-[acyl-carrier-protein] C-acyltransferase (decarboxylating) | 13-methyl-tetra-decanoyl-ACP + H+ + Malonyl-[acyl-carrier protein] → 15-methyl-3-oxo-hexa-decanoyl-ACP + acyl carrier protein + CO2 | cytosol | 2.3.1.41 | PNI0006_RS05215 and PNI0006_RS05240 | -
15-methyl-3-oxo-hexa-decanoyl-ACPNADP+ oxidoreductase | 15-methyl-3-oxo-hexa-decanoyl-ACP + H+ + NADPH ⇌ 15-methyl-3-hydroxy-hexa-decanoyl-ACP + NADP+ | cytosol | 1.1.1.100 | PNI0006_RS05235 | -
15-methyl-3-hydroxy-hexa-decanoyl-ACP hydro-lyase | 15-methyl-3-hydroxy-hexa-decanoyl-ACP → 15-methyl-trans-hexa-dec-2-enoyl-ACP + H2O | cytosol | 4.2.1.59 | - | -
15mtpalm2eACP[c][e]:nad[c]P+ oxidoreductase (A-specific) | 15-methyl-trans-hexa-dec-2-enoyl-ACP + H+ + NADPH → 15-methyl-hexa-decanoyl-ACP + NADP+ | cytosol | 1.3.1.10 | - | -
4-methyl-3-oxo-hexanoyl-ACPmalonyl-[acyl-carrier-protein] C-acyltransferase (decarboxylating) | 2-methylbutanoyl-ACP,2-methylbutyryl-ACP + H+ + Malonyl-[acyl-carrier protein] → 4-methyl-3-oxo-hexanoyl-ACP + acyl carrier protein + CO2 | cytosol | 2.3.1.41 | PNI0006_RS05240 and PNI0006_RS05215 | -
4-methyl-3-oxo-hexanoyl-ACPNADP+ oxidoreductase | 4-methyl-3-oxo-hexanoyl-ACP + H+ + NADPH ⇌ 4-methyl-3-hydroxy-hexanoyl-ACP + NADP+ | cytosol | 1.1.1.100 | PNI0006_RS05235 | -
4-methyl-3-hydroxy-hexanoyl-ACP hydro-lyase | 4-methyl-3-hydroxy-hexanoyl-ACP → 4-methyl-trans-hex-2-enoyl-ACP + H2O | cytosol | 4.2.1.59 | - | -
4mthex2eACP[c][e]:nad[c]P+ oxidoreductase (A-specific) | 4-methyl-trans-hex-2-enoyl-ACP + H+ + NADPH → 4-methyl-hexanoyl-ACP + NADP+ | cytosol | 1.3.1.10 | - | -
4-methyl-hexanoyl-ACPmalonyl-[acyl-carrier-protein] C-acyltransferase (decarboxylating) | 4-methyl-hexanoyl-ACP + H+ + Malonyl-[acyl-carrier protein] → 6-methyl-3-oxo-octanoyl-ACP + acyl carrier protein + CO2 | cytosol | 2.3.1.41 | PNI0006_RS05215 and PNI0006_RS05240 | -
6-methyl-3-oxo-octanoyl-ACPNADP+ oxidoreductase | 6-methyl-3-oxo-octanoyl-ACP + H+ + NADPH ⇌ 6-methyl-3-hydroxy-octanoyl-ACP + NADP+ | cytosol | 1.1.1.100 | PNI0006_RS05235 | -
6-methyl-3-hydroxy-octanoyl-ACP hydro-lyase | 6-methyl-3-hydroxy-octanoyl-ACP → 6-methyl-trans-oct-2-enoyl-ACP + H2O | cytosol | 4.2.1.59 | - | -
6-methyl-trans-oct-2-enoyl-ACPNAD+ oxidoreductase (A-specific) | 6-methyl-trans-oct-2-enoyl-ACP + H+ + NADH → 6-methyl-octanoyl-ACP + NAD+ | cytosol | 1.3.1.9 | - | -
6-methyl-octanoyl-ACPmalonyl-[acyl-carrier-protein] C-acyltransferase (decarboxylating) | 6-methyl-octanoyl-ACP + H+ + Malonyl-[acyl-carrier protein] → 8-methyl-3-oxo-decanoyl-ACP + acyl carrier protein + CO2 | cytosol | 2.3.1.41 | PNI0006_RS05215 and PNI0006_RS05240 | -
8-methyl-3-oxo-decanoyl-ACPNADP+ oxidoreductase | 8-methyl-3-oxo-decanoyl-ACP + H+ + NADPH ⇌ 8-methyl-3-hydroxy-decanoyl-ACP + NADP+ | cytosol | 1.1.1.100 | PNI0006_RS05235 | -
8-methyl-3-hydroxy-decanoyl-ACP hydro-lyase | 8-methyl-3-hydroxy-decanoyl-ACP → 8-methyl-trans-dec-2-enoyl-ACP + H2O | cytosol | 4.2.1.59 | - | -
8-methyl-trans-dec-2-enoyl-ACPNAD+ oxidoreductase (A-specific) | 8-methyl-trans-dec-2-enoyl-ACP + H+ + NADH → 8-methyl-decanoyl-ACP + NAD+ | cytosol | 1.3.1.9 | - | -
8-methyl-decanoyl-ACPmalonyl-[acyl-carrier-protein] C-acyltransferase (decarboxylating) | 8-methyl-decanoyl-ACP + H+ + Malonyl-[acyl-carrier protein] → 10-methyl-3-oxo-dodecanoyl-ACP + acyl carrier protein + CO2 | cytosol | 2.3.1.41 | PNI0006_RS05240 and PNI0006_RS05215 | -
10-methyl-3-oxo-dodecanoyl-ACPNADP+ oxidoreductase | 10-methyl-3-oxo-dodecanoyl-ACP + H+ + NADPH ⇌ 10-methyl-3-hydroxy-dodecanoyl-ACP + NADP+ | cytosol | 1.1.1.100 | PNI0006_RS05235 | -
10-methyl-3-hydroxy-dodecanoyl-ACP hydro-lyase | 10-methyl-3-hydroxy-dodecanoyl-ACP → 10-methyl-trans-dodec-2-enoyl-ACP + H2O | cytosol | 4.2.1.59 | - | -
10mtddec2eACP[c][e]:nad[c]P+ oxidoreductase (A-specific) | 10-methyl-trans-dodec-2-enoyl-ACP + H+ + NADPH → 10-methyl-dodecanoyl-ACP + NADP+ | cytosol | 1.3.1.10 | - | -
10-methyl-dodecanoyl-ACPmalonyl-[acyl-carrier-protein] C-acyltransferase (decarboxylating) | 10-methyl-dodecanoyl-ACP + H+ + Malonyl-[acyl-carrier protein] → 12-methyl-3-oxo-tetra-decanoyl-ACP + acyl carrier protein + CO2 | cytosol | 2.3.1.41 | PNI0006_RS05215 and PNI0006_RS05240 | -
12-methyl-3-oxo-tetra-decanoyl-ACPNADP+ oxidoreductase | 12-methyl-3-oxo-tetra-decanoyl-ACP + H+ + NADPH ⇌ 12-methyl-3-hydroxy-tetra-decanoyl-ACP + NADP+ | cytosol | 1.1.1.100 | PNI0006_RS05235 | -
12-methyl-3-hydroxy-tetra-decanoyl-ACP hydro-lyase | 12-methyl-3-hydroxy-tetra-decanoyl-ACP → 12-methyl-trans-tetra-dec-2-enoyl-ACP + H2O | cytosol | 4.2.1.59 | - | -
12-methyl-trans-tetra-dec-2-enoyl-ACPNAD+ oxidoreductase (A-specific) | 12-methyl-trans-tetra-dec-2-enoyl-ACP + H+ + NADH → 12-methyl-tetra-decanoyl-ACP + NAD+ | cytosol | 1.3.1.9 | - | -
12-methyl-tetra-decanoyl-ACPmalonyl-[acyl-carrier-protein] C-acyltransferase (decarboxylating) | 12-methyl-tetra-decanoyl-ACP + H+ + Malonyl-[acyl-carrier protein] → 14-methyl-3-oxo-hexa-decanoyl-ACP + acyl carrier protein + CO2 | cytosol | 2.3.1.41 | PNI0006_RS05240 and PNI0006_RS05215 | -
14-methyl-3-oxo-hexa-decanoyl-ACPNADP+ oxidoreductase | 14-methyl-3-oxo-hexa-decanoyl-ACP + H+ + NADPH ⇌ 14-methyl-3-hydroxy-hexa-decanoyl-ACP + NADP+ | cytosol | 1.1.1.100 | PNI0006_RS05235 | -
14-methyl-3-hydroxy-hexa-decanoyl-ACP hydro-lyase | 14-methyl-3-hydroxy-hexa-decanoyl-ACP → 14-methyl-trans-hexa-dec-2-enoyl-ACP + H2O | cytosol | 4.2.1.59 | - | -
14mtpalm2eACP[c][e]:nad[c]P+ oxidoreductase (A-specific) | 14-methyl-trans-hexa-dec-2-enoyl-ACP + H+ + NADPH → 14-methyl-hexa-decanoyl-ACP + NADP+ | cytosol | 1.3.1.10 | - | -
4-methyl-pentanoyl-ACPmalonyl-[acyl-carrier-protein] C-acyltransferase (decarboxylating) | 4-methyl-pentanoyl-ACP + H+ + Malonyl-[acyl-carrier protein] → 6-methyl-3-oxo-heptanoyl-ACP + acyl carrier protein + CO2 | cytosol | 2.3.1.41 | PNI0006_RS05215 and PNI0006_RS05240 | -
6-methyl-3-oxo-heptanoyl-ACPNADP+ oxidoreductase | 6-methyl-3-oxo-heptanoyl-ACP + H+ + NADPH ⇌ 6-methyl-3-hydroxy-heptanoyl-ACP + NADP+ | cytosol | 1.1.1.100 | PNI0006_RS05235 | -
6-methyl-heptanoyl-ACPmalonyl-[acyl-carrier-protein] C-acyltransferase (decarboxylating) | 6-methyl-heptanoyl-ACP + H+ + Malonyl-[acyl-carrier protein] → 8-methyl-3-oxo-nonanoyl-ACP + acyl carrier protein + CO2 | cytosol | 2.3.1.41 | PNI0006_RS05240 and PNI0006_RS05215 | -
8-methyl-3-oxo-nonanoyl-ACPNADP+ oxidoreductase | 8-methyl-3-oxo-nonanoyl-ACP + H+ + NADPH ⇌ 8-methyl-3-hydroxy-nonanoyl-ACP + NADP+ | cytosol | 1.1.1.100 | PNI0006_RS05235 | -
8-methyl-nonanoyl-ACPmalonyl-[acyl-carrier-protein] C-acyltransferase (decarboxylating) | 8-methyl-nonanoyl-ACP + H+ + Malonyl-[acyl-carrier protein] → 10-methyl-3-oxo-undecanoyl-ACP + acyl carrier protein + CO2 | cytosol | 2.3.1.41 | PNI0006_RS05240 and PNI0006_RS05215 | -
10-methyl-3-oxo-undecanoyl-ACPNADP+ oxidoreductase | 10-methyl-3-oxo-undecanoyl-ACP + H+ + NADPH ⇌ 10-methyl-3-hydroxy-undecanoyl-ACP + NADP+ | cytosol | 1.1.1.100 | PNI0006_RS05235 | -
beta-ketoacyl-ACP synthase | Acetyl-ACP + H+ + Malonyl-[acyl-carrier protein] → acyl carrier protein + Acetoacetyl-ACP + CO2 | cytosol | 2.3.1.41 | PNI0006_RS05215 and PNI0006_RS05240 | -
3-oxoacyl-[acyl-carrier-protein] reductase (n-C4:0) | Acetoacetyl-ACP + H+ + NADPH ⇌ (3R)-3-Hydroxyacyl-[acyl-carrier protein] + NADP+ | cytosol | 1.1.1.100 | PNI0006_RS05235 | -
3-hydroxyacyl-[acyl-carrier-protein] dehydratase (n-C4:0) | (3R)-3-Hydroxyacyl-[acyl-carrier protein] → But-2-enoyl-[acyl-carrier protein] + H2O | cytosol | 4.2.1.59 | - | -
enoyl-[acyl-carrier-protein] reductase (NADH) (n-C4:0) | But-2-enoyl-[acyl-carrier protein] + H+ + NADH → Butyryl-ACP (n-C4:0ACP) + NAD+ | cytosol | 1.3.1.9 | - | -
3-oxoacyl-[acyl-carrier-protein] synthase (n-C6:0) | Butyryl-ACP (n-C4:0ACP) + H+ + Malonyl-[acyl-carrier protein] → 3-Oxohexanoyl-[acyl-carrier protein] + acyl carrier protein + CO2 | cytosol | 2.3.1.41 | PNI0006_RS05215 and PNI0006_RS05240 | -
3-oxoacyl-[acyl-carrier-protein] reductase (n-C6:0) | 3-Oxohexanoyl-[acyl-carrier protein] + H+ + NADPH ⇌ (R)-3-Hydroxyhexanoyl-[acyl-carrier protein] + NADP+ | cytosol | 1.1.1.100 | PNI0006_RS05235 | -
3-hydroxyacyl-[acyl-carrier-protein] dehydratase (n-C6:0) | (R)-3-Hydroxyhexanoyl-[acyl-carrier protein] → H2O + trans-Hex-2-enoyl-[acyl-carrier protein] | cytosol | 4.2.1.59 | - | -
enoyl-[acyl-carrier-protein] reductase (NADH) (n-C6:0) | H+ + NADH + trans-Hex-2-enoyl-[acyl-carrier protein] → Hexanoyl-ACP (n-C6:0ACP) + NAD+ | cytosol | 1.3.1.9 | - | -
3-oxoacyl-[acyl-carrier-protein] synthase (n-C8:0) | H+ + Hexanoyl-ACP (n-C6:0ACP) + Malonyl-[acyl-carrier protein] → 3-Oxooctanoyl-[acyl-carrier protein] + acyl carrier protein + CO2 | cytosol | 2.3.1.41 | PNI0006_RS05240 and PNI0006_RS05215 | -
3-oxoacyl-[acyl-carrier-protein] reductase (n-C8:0) | 3-Oxooctanoyl-[acyl-carrier protein] + H+ + NADPH ⇌ (R)-3-Hydroxyoctanoyl-[acyl-carrier protein] + NADP+ | cytosol | 1.1.1.100 | PNI0006_RS05235 | -
3-hydroxyacyl-[acyl-carrier-protein] dehydratase (n-C8:0) | (R)-3-Hydroxyoctanoyl-[acyl-carrier protein] → H2O + trans-Oct-2-enoyl-[acyl-carrier protein] | cytosol | 4.2.1.59 | - | -
enoyl-[acyl-carrier-protein] reductase (NADH) (n-C8:0) | H+ + NADH + trans-Oct-2-enoyl-[acyl-carrier protein] → NAD+ + Octanoyl-ACP (n-C8:0ACP) | cytosol | 1.3.1.9 | - | -
3-oxoacyl-[acyl-carrier-protein] synthase (n-C10:0) | H+ + Malonyl-[acyl-carrier protein] + Octanoyl-ACP (n-C8:0ACP) → 3-Oxodecanoyl-[acyl-carrier protein] + acyl carrier protein + CO2 | cytosol | 2.3.1.41 | PNI0006_RS05215 and PNI0006_RS05240 | -
3-oxoacyl-[acyl-carrier-protein] reductase (n-C10:0) | 3-Oxodecanoyl-[acyl-carrier protein] + H+ + NADPH ⇌ (R)-3-Hydroxydecanoyl-[acyl-carrier protein] + NADP+ | cytosol | 1.1.1.100 | PNI0006_RS05235 | -
3-hydroxyacyl-[acyl-carrier-protein] dehydratase (n-C10:0) | (R)-3-Hydroxydecanoyl-[acyl-carrier protein] → H2O + trans-Dec-2-enoyl-[acyl-carrier protein] | cytosol | 4.2.1.59 | - | -
enoyl-[acyl-carrier-protein] reductase (NADH) (n-C10:0) | H+ + NADH + trans-Dec-2-enoyl-[acyl-carrier protein] → Decanoyl-ACP (n-C10:0ACP) + NAD+ | cytosol | 1.3.1.9 | - | -
3-oxoacyl-[acyl-carrier-protein] synthase (n-C12:0) | Decanoyl-ACP (n-C10:0ACP) + H+ + Malonyl-[acyl-carrier protein] → 3-Oxododecanoyl-[acyl-carrier protein] + acyl carrier protein + CO2 | cytosol | 2.3.1.41 | PNI0006_RS05215 and PNI0006_RS05240 | -
3-oxoacyl-[acyl-carrier-protein] reductase (n-C12:0) | 3-Oxododecanoyl-[acyl-carrier protein] + H+ + NADPH ⇌ (R)-3-Hydroxydodecanoyl-[acyl-carrier protein] + NADP+ | cytosol | 1.1.1.100 | PNI0006_RS05235 | -
3-hydroxyacyl-[acyl-carrier-protein] dehydratase (n-C12:0) | (R)-3-Hydroxydodecanoyl-[acyl-carrier protein] → H2O + trans-Dodec-2-enoyl-[acyl-carrier protein] | cytosol | 4.2.1.59 | - | -
enoyl-[acyl-carrier-protein] reductase (NADH) (n-C12:0) | H+ + NADH + trans-Dodec-2-enoyl-[acyl-carrier protein] → Dodecanoyl-ACP (n-C12:0ACP) + NAD+ | cytosol | 1.3.1.9 | - | -
3-oxoacyl-[acyl-carrier-protein] synthase (n-C14:0) | Dodecanoyl-ACP (n-C12:0ACP) + H+ + Malonyl-[acyl-carrier protein] → 3-Oxotetradecanoyl-[acyl-carrier protein] + acyl carrier protein + CO2 | cytosol | 2.3.1.41 | PNI0006_RS05215 and PNI0006_RS05240 | -
3-oxoacyl-[acyl-carrier-protein] reductase (n-C14:0) | 3-Oxotetradecanoyl-[acyl-carrier protein] + H+ + NADPH ⇌ (R)-3-Hydroxytetradecanoyl-[acyl-carrier protein] + NADP+ | cytosol | 1.1.1.100 | PNI0006_RS05235 | -
3-hydroxyacyl-[acyl-carrier-protein] dehydratase (n-C14:0) | (R)-3-Hydroxytetradecanoyl-[acyl-carrier protein] → H2O + trans-Tetradec-2-enoyl-[acyl-carrier protein] | cytosol | 4.2.1.59 | - | -
enoyl-[acyl-carrier-protein] reductase (NADH) (n-C14:0) | H+ + NADH + trans-Tetradec-2-enoyl-[acyl-carrier protein] → Myristoyl-ACP (n-C14:0ACP) + NAD+ | cytosol | 1.3.1.9 | - | -
3-oxoacyl-[acyl-carrier-protein] synthase (n-C16:0) | H+ + Malonyl-[acyl-carrier protein] + Myristoyl-ACP (n-C14:0ACP) → 3-Oxohexadecanoyl-[acyl-carrier protein] + acyl carrier protein + CO2 | cytosol | 2.3.1.41 | PNI0006_RS05215 and PNI0006_RS05240 | -
3-oxoacyl-[acyl-carrier-protein] reductase (n-C16:0) | 3-Oxohexadecanoyl-[acyl-carrier protein] + H+ + NADPH ⇌ R-3-hydroxypalmitoyl-[acyl-carrier protein] + NADP+ | cytosol | 1.1.1.100 | PNI0006_RS05235 | -
3-hydroxyacyl-[acyl-carrier-protein] dehydratase (n-C16:0) | R-3-hydroxypalmitoyl-[acyl-carrier protein] → H2O + trans-Hexadec-2-enoyl-[acyl-carrier protein] | cytosol | 4.2.1.59 | - | -
enoyl-[acyl-carrier-protein] reductase (NADH) (n-C16:0) | H+ + NADH + trans-Hexadec-2-enoyl-[acyl-carrier protein] → NAD+ + Palmitoyl-ACP (n-C16:0ACP) | cytosol | 1.3.1.9 | - | -
3-oxoacyl-[acyl-carrier-protein] synthase (n-C18:0) | H+ + Malonyl-[acyl-carrier protein] + Palmitoyl-ACP (n-C16:0ACP) → 3-Oxooctadecanoyl-[acyl-carrier protein] + acyl carrier protein + CO2 | cytosol | 2.3.1.41 | PNI0006_RS05240 and PNI0006_RS05215 | -
3-oxoacyl-[acyl-carrier-protein] reductase (n-C18:0) | 3-Oxooctadecanoyl-[acyl-carrier protein] + H+ + NADPH ⇌ (R)-3-Hydroxyoctadecanoyl-[acyl-carrier protein] + NADP+ | cytosol | 1.1.1.100 | PNI0006_RS05235 | -
3-hydroxyacyl-[acyl-carrier-protein] dehydratase (n-C18:0) | (R)-3-Hydroxyoctadecanoyl-[acyl-carrier protein] → H2O + trans-octadec-2-enoyl-[acyl-carrier protein] | cytosol | 4.2.1.59 | - | -
enoyl-[acyl-carrier-protein] reductase (NADH) (n-C18:0) | H+ + NADH + trans-octadec-2-enoyl-[acyl-carrier protein] → NAD+ + Octadecanoyl-ACP (n-C18:0ACP) | cytosol | 1.3.1.9 | - | -

Genes: PNI0006_RS05235, PNI0006_RS05215, PNI0006_RS05240